# Cardiolipin Biosynthesis CL(10:0/10:0/a-17:0/i-22:0) (SMP0175654, PW177346)

Organism: Homo sapiens
Category: Metabolic

## Description
Cardiolipin (CL) is an important component of the inner mitochondrial membrane where it constitutes about 20% of the total lipid composition. It is essential for the optimal function of numerous enzymes that are involved in mitochondrial energy metabolism (Wikipedia). Cardiolipin biosynthesis occurs mainly in the mitochondria, but there also exists an alternative synthesis route for CDP-diacylglycerol that takes place in the endoplasmic reticulum. This second route may supplement this pathway. All membrane-localized enzymes are coloured dark green in the image. First, dihydroxyacetone phosphate (or glycerone phosphate) from glycolysis is used by the cytosolic enzyme glycerol-3-phosphate dehydrogenase [NAD(+)] to synthesize sn-glycerol 3-phosphate. Second, the mitochondrial outer membrane enzyme glycerol-3-phosphate acyltransferase esterifies an acyl-group to the sn-1 position of sn-glycerol 3-phosphate to form 1-acyl-sn-glycerol 3-phosphate (lysophosphatidic acid or LPA). Third, the enzyme 1-acyl-sn-glycerol-3-phosphate acyltransferase converts LPA into phosphatidic acid (PA or 1,2-diacyl-sn-glycerol 3-phosphate) by esterifying an acyl-group to the sn-2 position of the glycerol backbone. PA is then transferred to the inner mitochondrial membrane to continue cardiolipin synthesis. Fourth, magnesium-dependent phosphatidate cytidylyltransferase catalyzes the conversion of PA into CDP-diacylglycerol. Fifth, CDP-diacylglycerol--glycerol-3-phosphate 3-phosphatidyltransferase synthesizes phosphatidylglycerophosphate (PGP). Sixth, phosphatidylglycerophosphatase and protein-tyrosine phosphatase dephosphorylates PGP to form phosphatidylglycerol (PG). Last, cardiolipin synthase catalyzes the synthesis of cardiolipin by transferring a phosphatidyl group from a second CDP-diacylglycerol to PG. It requires a divalent metal cation cofactor.

## Reactions among these elements
1. Dihydroxyacetone phosphate + NADH => Glycerol 3-phosphate + NAD; catalysed by Glycerol-3-phosphate dehydrogenase [NAD(+)], cytoplasmic (GPD1)
2. Decanoyl-CoA + Glycerol 3-phosphate => Coenzyme A + LysoPA(10:0/0:0); catalysed by Glycerol-3-phosphate acyltransferase (GPAM), glycerol-3-phosphate acyltransferase
3. LysoPA(10:0/0:0) + Decanoyl-CoA => Coenzyme A + PA(10:0/10:0); catalysed by 1-Acyl-sn-glycerol-3-phosphate acyltransferase epsilon

## Proteins
Glycerol-3-phosphate dehydrogenase [NAD(+)], cytoplasmic (GPD1, P21695); 1-Acyl-sn-glycerol-3-phosphate acyltransferase epsilon (AGPAT5, Q9NUQ2); Phosphatidate cytidylyltransferase 2 (CDS2, O95674); CDP-diacylglycerol--glycerol-3-phosphate 3-phosphatidyltransferase, mitochondrial (PGS1, Q32NB8); Phosphatidylglycerophosphatase and protein-tyrosine phosphatase 1 (PTPMT1, Q8WUK0); Cardiolipin synthase (CRLS1, Q9UJA2); Glycerol-3-phosphate acyltransferase

## Genes in the diagram
GPAM

## Metabolites
CDP-DG(10:0/10:0); CDP-DG(a-17:0/i-22:0); Coenzyme A; Cytidine monophosphate; Cytidine triphosphate; Decanoyl-CoA; Dihydroxyacetone phosphate; Glycerol 3-phosphate; Hydrogen Ion; LysoPA(10:0/0:0); NAD; NADH; PA(10:0/10:0); PG(16:0/16:0); PGP(10:0/10:0); Phosphate; Pyrophosphate; Water

## References
PMID 16678169, PMID 21173190, PMID 22409430, PMID 18238778, PMID 16460752, PMID 24549054, PMID 7772607, PMID 14702039, PMID 17974005